Pyrimidine catabolism in an organism or community that the file does not name
Subsystem of BC03_78 (blhansen/GEM_method_review), a genome-scale metabolic model of an organism or community that the file does not name. It holds 6 reactions and 4 genes.
The model file names no subsystems; reactions are grouped by the subsystem or pathway that their identifiers have in BiGG, VMH, KEGG or MetaCyc, so a group may be only a fragment of its pathway.

1. D-3-Amino-isobutanoate:pyruvate aminotransferase, mitochondrial, EC 2.6.1.40
   (R)-3-aminoisobutyric acid + pyruvate <-> 2-methyl-3-oxopropanoate + L-alanine  (mitochondrion)
   Genes: HGNC:14412

2. 5,6-Dihydrothymine:NAD+ oxidoreductase Pyrimidine metabolism EC:1.3.1.1
   H+ + NADH(2-) + thymine -> 5,6-dihydrothymine + NAD(1-)  (mitochondrion)

3. beta-ureidopropionase (D-3-amino-isobutanoate forming)
   3-ureidoisobutyric acid + H2O + 2 H+ -> (R)-3-aminoisobutyric acid + CO2 + ammonium  (cytoplasm)
   Genes: HGNC:16297

4. dihydropyrimidinase (dihydrothymine), EC 3.5.2.2
   5,6-dihydrothymine + H2O -> 3-ureidoisobutyric acid + H+  (cytoplasm)
   Genes: HGNC:3013

5. dihydrothymin dehydrogenase (NADP), EC 1.3.1.2
   5,6-dihydrothymine + NADP(3-) <-> H+ + NADPH(4-) + thymine  (cytoplasm)
   Genes: HGNC:3012

6. 5,6-Dihydrothymine:NAD+ oxidoreductase Pyrimidine metabolism EC:1.3.1.1
   H+ + NADH(2-) + thymine -> 5,6-dihydrothymine + NAD(1-)  (cytoplasm)

Genes: HGNC:16297, HGNC:14412, HGNC:3013, HGNC:3012